ABC transporters - Bordetella pertussis Tohama I
KEGG pathway bpe02010
Organism: Bordetella pertussis Tohama I (Prokaryotes > Bacteria > Betaproteobacteria > Bordetella)
Projected from a reference pathway through KEGG orthologs, so not all of it need apply to this organism.
Class: Environmental Information Processing > Membrane transport

[Interactions and regulation (reference wiring, genes placed by orthology)]
- Sulfate/Thiosulfate is linked to cysA (relation type not given).
- Orthophosphate is linked to the complex of pstB + pstA + pstC + pstS (relation type not given).
- Tungstate is linked to the complex of BP1479 [tupC] + BP1480 [tupA] (relation type not given).
- L-Glutamine is linked to the complex of glnQ + glnP + glnH (relation type not given).
- Orthophosphoric monoester is linked to the complex of BP3477 [phnE]/BP3476 [phnE] + BP3481 [phnD] (relation type not given).
- Capsular polysaccharide is linked to the complex of kpsM + kpsT + kpsE (relation type not given).
- Taurine is linked to the complex of BP3675 [tauC] + BP3674 [tauA] (relation type not given).
- Alkanesulfonate is linked to the complex of BP3854 [ssuB]/BP0462 [ssuB] + BP3853 [ssuC]/BP0463 [ssuC] + BP0461 [ssuA]/BP3855 [ssuA] (relation type not given).
- L-Glutamate/L-Aspartate is linked to the complex of gltL + gltJ + gltK + BP0057 [gltI]/BP0765 [gltI] (relation type not given).
- Lipo-oligosaccharide is linked to the complex of nodI + nodJ (relation type not given).
- Fe3+ is linked to the complex of BP2551 [afuC]/BP1457 [afuC]/BP2277 [afuC] + BP2552 [afuB] group (BP2552 [afuB], BP1604 [afuB], BP2276 [afuB], BP1458 [afuB]) + BP2553 [afuA] group (BP2553 [afuA], BP1605 [afuA], BP2274 [afuA], BP2271 [afuA]) (relation type not given).
- Molybdate is linked to the complex of modD + modC + modB/BP3105 [modA] (relation type not given).
- L-Cystine is linked to the complex of BP1362 [tcyC] + BP1363 [tcyB] + BP1364 [tcyA] (relation type not given).
- L-Amino acid is linked to the complex of BP3828 [aapP] + BP3829 [aapM] + BP3830 [aapQ] + BP3831 [aapJ]/BP1529 [aapJ]/BP0558 [aapJ] (relation type not given).
- Lipoprotein is linked to the complex of lolD + lolC (relation type not given).
- Putrescine is linked to the complex of BP2345 [potI] + BP2347 [potG] + BP2348 [potF] + BP2346 [potH] (relation type not given).
- Lipopolysaccharide is linked to the complex of BP0697 [lptB] + BP0325 [lptG] + BP2420 [lptF] (relation type not given).
- Maltose/Maltodextrin is linked to BP2832 [msmX] (relation type not given).
- Betaine/Choline/L-Proline is linked to the complex of BP2057 [proV] + BP2056 [proW] + BP2055 [proX]/BP3572 [proX] (relation type not given).
- Galactose oligosaccharide/Cyclomaltodextrin/Maltodextrin is linked to BP2832 [msmX] (relation type not given).
- L-Valine/L-Leucine/L-Isoleucine is linked to the complex of livF group (livF, BP2743 [livF], BP3576 [livF], BP3194 [livF], BP0619 [livF], BP0305 [livF], BP1951 [livF], BP3431 [livF]) + livG group (livG, BP0620 [livG], BP3570 [livG], BP2744 [livG], BP3577 [livG], BP3718 [livG], BP3195 [livG], BP0304 [livG], BP1950 [livG], BP3430 [livG]) + livM group (livM, BP2745 [livM], BP3573 [livM], BP3192 [livM], BP0303 [livM], BP3719 [livM], BP3428 [livM]) + livH group (livH, BP2746 [livH], BP3569 [livH], BP3574 [livH], BP3193 [livH], BP0621 [livH], BP2089 [livH], BP1949 [livH], BP3720 [livH], BP0302 [livH], BP3429 [livH]) + livK group (livK, livJ, BP3568 [livK], BP3322 [livK], BP3716 [livK], BP3196 [livK], BP2418 [livK], BP0622 [livK], BP3575 [livK], BP2090 [livK], BP0301 [livK], BP2747 [livK], BP1948 [livK], BP1506 [livK], BP3427 [livK]) (relation type not given).
- Melibiose/Raffinose/Isomaltotriose is linked to BP2832 [msmX] (relation type not given).
- Mannitol/D-Sorbitol is linked to BP2832 [msmX] (relation type not given).
- D-Methionine is linked to the complex of BP2816 [metN] + BP2817 [metI] + BP0385 [metQ] group (BP0385 [metQ], BP2818 [metQ], BP3434 [metQ], BP1292 [metQ]) (relation type not given).
- Sucrose/Maltose/alpha,alpha-Trehalose is linked to BP2832 [msmX] (relation type not given).
- Glutathione is linked to the complex of BP2397 [gsiA] + BP2394 [gsiD] + BP2395 [gsiC] + BP2396 [gsiB] (relation type not given).
- Cellobiose is linked to BP2832 [msmX] (relation type not given).
- alpha-1,5-L-Arabinobiose/alpha-1,5-L-Arabinotriose/alpha-1,5-L-Arabinotetraose is linked to BP2832 [msmX] (relation type not given).
- Chitobiose is linked to BP2832 [msmX] (relation type not given).
- Phospholipid is linked to the complex of BP0100 [mlaF]/BP3757 [mlaF] + BP0099 [mlaE]/BP3758 [mlaE] + BP3761 [mlaC] + BP3759 [mlaD] (relation type not given).
- D-Glucose/D-Mannose is linked to BP2832 [msmX] (relation type not given).
- Biotin is linked to the complex of BP3566 [bioN] + BP3565 [bioM] + BP3567 [bioY] (relation type not given).
- Biotin is linked to BP3567 [bioY] (relation type not given).
- sn-Glycerol 3-phosphate is linked to the complex of ugpC/BP0122 [ugpC] + ugpE/BP0119 [ugpE] + ugpA/BP0120 [ugpA] + ugpB/BP0121 [ugpB] (relation type not given).
- Glycerol is linked to the complex of BP2640 [glpQ] + BP2638 [glpV] + BP2642 [glpT] (relation type not given).

[Genes]
- sbp (BP0966): sulfate-binding protein precursor [K23163]
- cysA (BP0969): sulfate transport ATP-binding protein [K02045; EC 7.3.2.3]
- BP1480: putative exported protein [K05772]
- BP1479: probable ATP-binding component of ABC transporter [K06857; EC 7.3.2.6]
- BP3674: periplasmic solute-binding protein [K15551]
- BP3675: ABC transport system permease protein [K15552]
- BP0461: putative exported protein [K15553]
- BP3855: putative periplasmic protein [K15553]
- BP3853: ABC transporter permease protein [K15554]
- BP0463: ABC transporter, permease component [K15554]
- BP3854: ABC transporter ATP-binding protein [K15555; EC 7.6.2.14]
- BP0462: ABC-transporter, ATP-binding component [K15555; EC 7.6.2.14]
- modB (BP3095): molybdate-binding periplasmic protein precursor [K02020]
- BP3105: putative molybdate-binding periplasmic protein [K02020]
- modC (BP3094): molybdenum transport system permease protein [K02018]
- modD (BP3093): molybdenum transport ATP-binding protein [K02017; EC 7.3.2.5]
- BP2553: putative exported protein [K02012]
- BP1605: putative iron binding protein [K02012]
- BP2274: putative periplasmic protein [K02012]
- BP2271: putative regulatory lipoprotein [K02012]
- BP2552: ABC transport protein, solute-binding protein [K02011]
- BP1604: putative inner membrane component of binding-protein-dependent transport system [K02011]
- BP2276: putative ABC transport permease [K02011]
- BP1458: probable permease component of ABC transporter [K02011]
- BP2551: ABC transport protein, ATP-binding component [K02010; EC 7.2.2.7]
- BP1457: probable ATP-binding component of ABC transporter [K02010; EC 7.2.2.7]
- BP2277: putative ABC transport ATP-binding subunit [K02010; EC 7.2.2.7]
- BP2348: putative polyamine transport protein [K11073]
- BP2345: putative inner membrane permease polyamine transport protein [K11074]
- BP2346: putative inner membrane permease polyamine transport protein [K11075]
- BP2347: putative polyamine transport ATP-binding protein [K11076; EC 7.6.2.16]
- BP2055: putative periplasmic substrate-binding protein [K02002]
- BP3572: putative solute-binding periplasmic protein [K02002]
- BP2056: putative binding-protein-dependent transport protein [K02001]
- BP2057: putative ABC-transporter ATP-binding protein [K02000; EC 7.6.2.9]
- BP2832: ABC transport protein, ATP-binding component [K10112; EC 7.5.2.-]
- BP3761: putative exported protein [K07323]
- BP3759: mce related protein [K02067]
- BP0099: putative integral membrane protein [K02066]
- BP3758: putative membrane protein [K02066]
- BP0100: probable ATP-binding component of ABC transporter [K02065]
- BP3757: putative ABC transporter, ATP-binding protein [K02065]
- BP2638: putative exported protein [K17321]
- BP2640: putative ABC transport protein, inner membrane component [K17323]
- BP2642: probable ATP-binding ABC transporter protein [K17325]
- BP0121: probable extracellular solute-binding protein [K05813]
- ugpB (BP1281): glycerol-3-phosphate-binding periplasmic protein precursor [K05813]
- BP0120: inner membrane component of binding-protein-dependent transport system [K05814]
- ugpA (BP1282): sn-glycerol-3-phosphate transport system, permease protein [K05814]
- BP0119: inner membrane component of binding-protein-dependent transport system [K05815]
- ugpE (BP1283): sn-glycerol-3-phosphate transport system permease protein [K05815]
- BP0122: sugar ABC transporter, ATP-binding protein [K05816; EC 7.6.2.10]
- ugpC (BP1284): sn-glycerol-3-phosphate transport ATP-binding protein [K05816; EC 7.6.2.10]
- pstS (BP1071): phosphate-binding periplasmic protein precursor [K02040]
- pstC (BP1070): phosphate transport system permease protein [K02037]
- pstA (BP1069): phosphate transport system permease protein [K02038]
- pstB (BP1068): phosphate transport ATP-binding protein [K02036; EC 7.3.2.1]
- BP3481: putative exported protein [K02044]
- BP3477: binding-protein-dependent transport systems inner membrane component [K02042]
- BP3476: binding-protein-dependent transport system permease protein [K02042]
- glnH (BP1573): glutamine-binding periplasmic protein precursor [K10036]
- glnP (BP1574): glutamine transport system permease protein [K10037]
- glnQ (BP1575): glutamine transport ATP-binding protein [K10038; EC 7.4.2.1]
- BP0057: amino-acid ABC transporter binding protein precursor [K10001]
- BP0765: probable extracellular solute-binding protein [K10001]
- gltK (BP0055): glutamate/aspartate transport system permease protein [K10002]
- gltK (BP0767): glutamate/aspartate transport system permease protein [K10002]
- gltJ (BP0056): glutamate/aspartate transport system permease protein [K10003]
- gltL (BP0768): glutamate/aspartate transport ATP-binding protein [K10004; EC 7.4.2.1]
- BP3831: putative ABC transporter periplasmic amino acid-binding protein [K09969]
- BP1529: putative extracellular solute-binding protein [K09969]
- BP0558: amino acid-binding periplasmic protein [K09969]
- BP3830: putative amino acid ABC transporter permease protein [K09970]
- BP3829: putative amino acid ABC transporter permease protein [K09971]
- BP3828: putative amino acid ABC transporter ATP-binding protein [K09972; EC 7.4.2.1]
- BP1364: putative amino-acid ABC transporter, periplasmic amino acid-binding protein [K02424]
- BP1363: putative amino-acid ABC transporter, permease protein [K10009]
- BP1362: putative amino-acid ABC transporter, ATP-binding protein [K10010; EC 7.4.2.1]
- BP3568: putative exported protein [K01999]
- BP3322: putative binding-protein-dependent transport protein [K01999]
- BP3716: putative exported protein [K01999]
- livK (BP1097): putative amino acids binding protein [K01999]
- BP3196: putative amino acid binding precursor protein [K01999]
- livJ (BP1277): leu/ile/val-binding protein precursor [K01999]
- livJ (BP1285): leu/ile/val-binding protein precursor [K01999]
- BP2418: putative ABC transport protein, substrate-binding component [K01999]
- BP0622: putative leu/ile/val-binding protein precursor [K01999]
- BP3575: putative exported protein [K01999]
- BP2090: putative ABC-transporter substrate-binding protein [K01999]
- BP0301: putative ABC transporter substrate binding protein [K01999]
- BP2747: putative ABC transport solute-binding protein [K01999]
- BP1948: branched-chain amino acid-binding protein [K01999]
- BP1506: putative exported protein [K01999]
- BP3427: putative branched-chain amino acid binding protein (partial) [K01999]
- BP2746: putative ABC transport protein, inner membrane component [K01997]
- BP3569: branched-chain amino acid transport system permease protein [K01997]
- BP3574: putative branched-chain amino acid transport permease [K01997]
- BP3193: putative ABC transpoter permease protein [K01997]
- livH (BP1276): high-affinity branched-chain amino acid transport system, permease protein [K01997]
- BP0621: branched-chain amino acid ABC transporter, permease protein [K01997]
- livH (BP1095): high-affinity branched-chain amino acid transport system permease protein [K01997]
- BP2089: putative ABC-transporter permease component [K01997]
- BP1949: putative permease component of branched-chain amino acid transport system [K01997]
- BP3720: branched-chain amino acid transport system permease [K01997]
- BP0302: probable branched-chain amino acid transport system, permease component [K01997]
- BP3429: putative branched-chain amino acid transport permease [K01997]
- BP2745: putative ABC transport protein, ATP-binding component [K01998]
- BP3573: putative branched-chain amino acid transport permease [K01998]
- BP3192: putative ABC transporter permease protein [K01998]
- livM (BP1275): high-affinity branched-chain amino acid transport system, permease protein [K01998]
- BP0303: probable branched-chain amino acid transport system, permease component [K01998]
- BP0620: branched-chain amino acid ABC transporter, permease protein [K01995]
- BP3719: branched-chain amino acid transport system permease [K01998]
- BP3570: putative branched-chain amino acid transport system protein [K01995]
- BP3428: putative branched-chain amino acid transport permease (partial) [K01998]
- BP2744: putative ABC transport protein, ATP-binding component [K01995]
- livG (BP1094): high-affinity branched-chain amino acid transport ATP-binding protein [K01995]
- BP3577: ABC transporter ATP-binding protein [K01995]
- BP3718: branched-chain amino acid transport ATP-binding protein [K01995]
- BP3195: putative ABC transporter ATP-binding protein [K01995]
- livG (BP1274): high-affinity branched-chain amino acid transport, ATP-binding protein [K01995]
- BP0304: putative branched-chain amino acid transporter, ATP-binding protein [K01995]
- BP1950: putative ATP-binding component of branched-chain amino acid ABC transporter [K01995]
- BP3430: putative branched-chain amino acid transport ATP-binding ABC transporter [K01995]
- livG (BP1649): high-affinity branched-chain amino acid transport, ATP-binding protein [K01995]
- BP2743: putative ABC transport protein, ATP-binding component [K01996]
- livF (BP1098): high-affinity branched-chain amino acid transport ATP-binding protein [K01996]
- BP3576: ABC transporter ATP-binding protein [K01996]
- BP3194: putative ABC transporter ATP-binding protein [K01996]
- livF (BP1273): high-affinity branched-chain amino acid transport, ATP-binding protein [K01996]
- BP0619: branched-chain amino acid ABC transporter, ATP-binding protein [K01996]
- BP0305: high-affinity branched-chain amino acid transporter, ATP-binding protein [K01996]
- BP1951: putative ATP-binding component of ABC transporter [K01996]
- BP3431: putative branched-chain amino acid transport ATP-binding ABC transporter [K01996]
- livF (BP1650): high-affinity branched-chain amino acid transport, ATP-binding protein [K01996]
- BP0385: putative exported protein [K02073]
- BP2818: putative exported protein [K02073]
- BP3434: putative exported protein [K02073]
- BP1292: putative exported protein [K02073]
- BP2817: ABC transport protein, inner membrane component [K02072]
- BP2816: ABC transport protein, ATP-binding component [K02071]
- BP2396: putative binding-protein-dependent transport periplasmic protein [K13889]
- BP2395: putative binding-protein-dependent transport permease [K13890]
- BP2394: putative binding-protein-dependent transport permease [K13891]
- BP2397: putative ABC transporter ATP-binding subunit [K13892]
- BP3567: BioY family protein [K03523]
- BP3566: putative cobalt transport protein [K16783]
- BP3565: ABC transporter ATP-binding protein [K16784; EC 7.6.2.-]
- kpsE (BP1625): capsule polysaccharide export inner-membrane protein [K10107]
- kpsM (BP1623): putative polysialic acid transport protein [K09688]
- kpsT (BP1624): polysialic acid transport ATP-binding protein [K09689; EC 7.6.2.12]
- nodJ (BP1215): ABC transporter, permease protein [K09694]
- nodI (BP1214): ABC, transporter, ATP-binding protein [K09695]
- lolC (BP1107): lipoprotein releasing system transmembrane protein [K09808]
- lolD (BP1108): lipoprotein releasing system ATP-binding protein [K09810; EC 7.6.2.-]
- BP2420: putative integral membrane protein [K07091]
- BP0325: putative membrane protein [K11720]
- BP0697: ABC transporter [K06861; EC 7.5.2.5]
- BP3833: putative permease protein [K09811]
- ftsE (BP3832): cell division ATP-binding protein [K09812]
- BP2321: putative ABC transporter [K11085; EC 7.5.2.6]
- cyaB (BP0761): cyclolysin secretion ATP-binding protein [K11004]
- BP0899: ABC transporter, ATP-binding protein [K24821]
- BP0263: probable ATP-binding component of ABC transporter [K16012]
- BP0262: probable ATP-binding component of ABC transporter [K16013]
